A KEGG organism pathway
Organism: Phaeobacter inhibens 2.10 (Prokaryotes > Bacteria > Alphaproteobacteria > Phaeobacter)
Genes are placed on KEGG's reference pathway by orthology. The organism may not use every step.

[Genes]
- mutS (PGA2_c33210): DNA mismatch repair protein MutS [K03555]
- mutL (PGA2_c31010): DNA mismatch repair protein MutL [K03572]
- uvrD (PGA2_c09340): DNA helicase II UvrD [K03657; EC 5.6.2.4]
- xseA (PGA2_c21560): exodeoxyribonuclease 7 large subunit [K03601; EC 3.1.11.6]
- xseB (PGA2_c32360): exodeoxyribonuclease VII, small subunit [K03602; EC 3.1.11.6]
- recJ (PGA2_c08370): single-stranded-DNA-specific exonuclease RecJ [K07462; EC 3.1.-.-]
- ssb (PGA2_c14020): single-stranded DNA-binding protein Ssb [K03111]
- dnaE1 (PGA2_c26090): DNA polymerase III subunit alpha [K02337; EC 2.7.7.7]
- dnaN (PGA2_c00020): DNA polymerase III subunit beta [K02338; EC 2.7.7.7]
- dnaX (PGA2_c28170): DNA polymerase III subunit tau [K02343; EC 2.7.7.7]
- PGA2_c31680: DNA polymerase 3-like protein [K02340; EC 2.7.7.7]
- PGA2_c07780: hypothetical protein [K02341; EC 2.7.7.7]
- dnaQ (PGA2_c33370): DNA polymerase III subunit epsilon [K02342; EC 2.7.7.7]
- PGA2_c18500: putative DNA polymerase III chi subunit, holC [K02339; EC 2.7.7.7]
- ligA (PGA2_c14260): DNA ligase LigA [K01972; EC 6.5.1.2]

This pathway is Mismatch repair - Phaeobacter inhibens 2.10.
KEGG pathway pgl03430
Class: Genetic Information Processing > Replication and repair
